De Novo Triacylglycerol Biosynthesis TG(18:0/22:0/22:5(4Z,7Z,10Z,13Z,16Z)) (SMP0074808, PW075824)

Organism: Bos taurus
Category: Metabolic

Description
A triglyceride (TG, triacylglycerol, TAG, or triacylglyceride) is an ester derived from glycerol and three fatty acids. Triglycerides are the main constituents of body fat in humans and other animals, as well as vegetable fat. They are also present in the blood to enable the bidirectional transference of adipose fat and blood glucose from the liver, and are a major component of human skin oils (Wikipedia). De novo biosynthesis of triglycerides is also known as the phosphatidic acid pathway, and it is mainly associated with the liver and adipose tissue. All membrane-localized enzymes are coloured dark green in the image. First, dihydroxyacetone phosphate (or glycerone phosphate) from glycolysis is used by the cytosolic enzyme glycerol-3-phosphate dehydrogenase [NAD(+)] to synthesize sn-glycerol 3-phosphate. Second, the mitochondrial outer membrane enzyme glycerol-3-phosphate acyltransferase esterifies an acyl-group to the sn-1 position of sn-glycerol 3-phosphate to form 1-acyl-sn-glycerol 3-phosphate (lysophosphatidic acid or LPA). The next three steps are localized to the endoplasmic reticulum membrane. The enzyme 1-acyl-sn-glycerol-3-phosphate acyltransferase converts LPA into phosphatidic acid (1,2-diacyl-sn-glycerol 3-phosphate) by esterifying an acyl-group to the sn-2 position of the glycerol backbone. Next, magnesium-dependent phosphatidate phosphatase catalyzes the conversion of phosphatidic acid into diacylglycerol. Last, the enzyme diacylglycerol O-acyltransferase synthesizes triacylglycerol from diacylglycerol and a fatty acyl-CoA.

Reactions
1. NADH + Dihydroxyacetone phosphate + Hydrogen Ion => NAD + Glycerol 3-phosphate; enzyme: Glycerol-3-phosphate dehydrogenase [NAD(+)], cytoplasmic (GPD1)
2. Stearoyl-CoA + Glycerol 3-phosphate => Coenzyme A + LPA(18:0/0:0); enzyme: Dihydroxyacetone phosphate acyltransferase (GNPAT)
3. Transport: LPA(18:0/0:0) [Mitochondrial Outer Membrane] => LPA(18:0/0:0) [Endoplasmic Reticulum Membrane]
4. LPA(18:0/0:0) + Docosanoyl-CoA => Coenzyme A + PA(18:0/22:0); enzyme: 1-acyl-sn-glycerol-3-phosphate acyltransferase alpha (AGPAT1)
5. Water + PA(18:0/22:0) => DG(18:0/22:0/0:0) + Phosphate; enzyme: Lipin 1 (LPIN1)
6. DG(18:0/22:0/0:0) + Osbondoyl-CoA => Coenzyme A + TG(18:0/22:0/22:5(4Z,7Z,10Z,13Z,16Z)); enzyme: Diacylglycerol O-acyltransferase 1 (DGAT1)

Linked pathways
Glycolysis via Dihydroxyacetone phosphate

Proteins
Glycerol-3-phosphate dehydrogenase [NAD(+)], cytoplasmic (GPD1, Q5EA88); Dihydroxyacetone phosphate acyltransferase (GNPAT, A4IF87); Lipin 1 (LPIN1, E1BPE8); Diacylglycerol O-acyltransferase 1 (DGAT1, Q8MK44); 1-acyl-sn-glycerol-3-phosphate acyltransferase alpha (AGPAT1, Q95JH2)

Metabolites
Coenzyme A; DG(18:0/22:0/0:0); Dihydroxyacetone phosphate; Docosanoyl-CoA; Glycerol 3-phosphate; Hydrogen Ion; LPA(18:0/0:0); NAD; NADH; Osbondoyl-CoA; PA(18:0/22:0); Phosphate; Stearoyl-CoA; TG(18:0/22:0/22:5(4Z,7Z,10Z,13Z,16Z)); Water